AGORA2 Bacillus cereus Rock4 2: Nucleotide salvage pathway
Organism: Bacillus cereus Rock4 2
4 reactions and 7 genes.

reaction | equation | compartment | EC | gene rule | PMID
Adenine Phosphoribosyltransferase | Adenine + 5-Phospho-alpha-D-ribose 1-diphosphate => AMP + Diphosphate | cytosol | 2.4.2.7, 2.4.2.8 | WP_000346215.1 or BCERE0023_RS21470 | -
Guanine Phosphoribosyltransferase | Guanine + 5-Phospho-alpha-D-ribose 1-diphosphate => GMP + Diphosphate | cytosol | 2.4.2.22, 2.4.2.7, 2.4.2.8 | BCERE0023_RS23705 or BCERE0023_RS00340 | -
Hypoxanthine Phosphoribosyltransferase (Hypoxanthine) | Hypoxanthine + 5-Phospho-alpha-D-ribose 1-diphosphate => IMP + Diphosphate | cytosol | 2.4.2.8 | BCERE0023_RS00340 or BCERE0023_RS23705 | -
uracil phosphoribosyltransferase | 5-Phospho-alpha-D-ribose 1-diphosphate + uracil => Diphosphate + UMP | cytosol | 2.4.2.9 | (WP_000517539.1 or BCERE0023_RS18900 or BCERE0023_RS25980) and BCERE0023_RS18900 | -